One subsystem of KBase model GCF_000015565.1, a genome-scale metabolic model of Verminephrobacter eiseniae EF01-2: 5 reactions and 4 genes.
The model file names no subsystems; reactions are grouped by the subsystem or pathway that their identifiers have in BiGG, VMH, KEGG or MetaCyc, so a group may be only a fragment of its pathway.

1. 1D-myo-Inositol 1-phosphate phosphohydrolase, EC 3.1.3.25
   H2O + Inositol 1-phosphate => Phosphate + L-Inositol  (cytosol)
   Genes: VEIS_RS20555

2. 1D-myo-Inositol 4-phosphate phosphohydrolase, EC 3.1.3.25
   H2O + Inositol 4-phosphate => Phosphate + L-Inositol  (cytosol)
   Genes: VEIS_RS20555

3. 2,4,6/3,5-Pentahydroxycyclohexanone hydro-lyase, EC 4.2.1.44
   2-Inosose => H2O + DKDI  (cytosol)
   Genes: iolE and iolE

4. 3D-(3,5/4)-Trihydroxycyclohexane-1,2-dione acylhydrolase (decyclizing), EC 3.7.1.-, 3.7.1.22
   H2O + DKDI => H+ + 5-Deoxy glucuronic acid  (cytosol)
   Genes: iolD

5. 5-Deoxy-glucuranate isomerase, EC 5.3.1.-
   5-Deoxy glucuronic acid <=> DKH  (cytosol)
   Genes: iolB

Subsystem: Inositol phosphate metabolism